Reactions with no subsystem in Arabidopsis thaliana
Subsystem of Model Exported from COBRA Toolbox (emilpaulitz/PCM), a genome-scale metabolic model of Arabidopsis thaliana. It holds 69 reactions and 58 genes.

1. glutathione:NAD+ oxidoreductase (R00094), EC 1.8.1.7
   NAD+ + 2 Glutathione ⇌ NADH + H+, proton + Glutathione disulfide  (chloroplast)
   Genes: LOC109834509

2. GTP:pyruvate 2-O-phosphotransferase (R00430), EC 2.7.1.40
   Guanosine diphosphate + Phosphoenolpyruvate + H+, proton → Pyruvate + Guanosine triphosphate  (chloroplast)
   Genes: (PKp3 [At1g32440] and lcl_NC_033796.1_prot_XP_020256147.1_847) or (lcl_NC_033796.1_prot_XP_020256147.1_847 and PKP-BETA1 [At5g52920])

3. pyruvate:[dihydrolipoyllysine-residue acetyltransferase]-lipoyllysine 2-oxidoreductase (decarboxylating, acceptor-acetylating) (R01699), EC 1.2.4.1
   Pyruvate + H+, proton + (R)-N6-lipoyl-L-lysyl-[protein] → CO2, carbon dioxide + (R)-N6-(S8-acetyldihydrolipoyl)-L-lysine residue  (chloroplast)
   Genes: lcl_NC_033801.1_prot_XP_020277201.1_3567

4. formate:NADP+ oxidoreductase (R00134), EC 1.17.1.10
   NADP+ + Formate ⇌ NADPH + CO2, carbon dioxide  (chloroplast)
   Genes: GRMZM2G085078_T01.CDS or GRMZM2G085078_T02.CDS
   Note: Evidence and GPR from Uniprot or BRENDA

5. D-alanine:2-oxoglutarate aminotransferase (R01148), EC 2.6.1.21
   alpha-Ketoglutarate, 2-Oxoglutarate + H+, proton + D-Alanine ⇌ Pyruvate + D-Glutamate  (chloroplast)
   Genes: ADCL [At5g57850]
   Note: Imported from aragem model, gpr from Uniprot

6. glutamate racemase (R00260), EC 5.1.1.3
   Glutamate + H+, proton ⇌ D-Glutamate  (chloroplast)
   Genes: A0A9Q0BYR0
   Note: Evidence exists only for production of D-glutamate, so there must be some way to get rid of it

7. CTP:pyruvate 2-O-phosphotransferase (R00572), EC 2.7.1.40
   Phosphoenolpyruvate + H+, proton + CDP → Pyruvate + Cytidine triphosphate  (chloroplast)
   Genes: (PKp3 [At1g32440] and lcl_NC_033796.1_prot_XP_020256147.1_847) or (lcl_NC_033796.1_prot_XP_020256147.1_847 and PKP-BETA1 [At5g52920])

8. CTP:D-fructose-6-phosphate 1-phosphotransferase (R00767), EC 2.7.1.11
   Cytidine triphosphate + H+, proton + D-Fructose 6-phosphate → CDP + Fructose 1,6-bisphosphate  (chloroplast)
   Genes: lcl_NC_033801.1_prot_XP_020242544.1_456

9. UTP:pyruvate 2-O-phosphotransferase (R00659), EC 2.7.1.40
   Uridine diphosphate + Phosphoenolpyruvate + H+, proton → Pyruvate + Uridine triphosphate  (chloroplast)
   Genes: (PKp3 [At1g32440] and lcl_NC_033796.1_prot_XP_020256147.1_847) or (lcl_NC_033796.1_prot_XP_020256147.1_847 and PKP-BETA1 [At5g52920])

10. UTP:D-fructose-6-phosphate 1-phosphotransferase (R00769), EC 2.7.1.11
   Uridine triphosphate + H+, proton + D-Fructose 6-phosphate → Uridine diphosphate + Fructose 1,6-bisphosphate  (chloroplast)
   Genes: lcl_NC_033801.1_prot_XP_020242544.1_456

11. ITP:pyruvate 2-O-phosphotransferase (R00724), EC 2.7.1.40
   Phosphoenolpyruvate + 2 H+, proton + IDP → Pyruvate + ITP  (chloroplast)
   Genes: (PKp3 [At1g32440] and lcl_NC_033796.1_prot_XP_020256147.1_847) or (lcl_NC_033796.1_prot_XP_020256147.1_847 and PKP-BETA1 [At5g52920])

12. ITP:D-fructose-6-phosphate 1-phosphotransferase (R00770), EC 2.7.1.11
   ITP + D-Fructose 6-phosphate → IDP + Fructose 1,6-bisphosphate  (chloroplast)
   Genes: lcl_NC_033801.1_prot_XP_020242544.1_456

13. dATP:pyruvate 2-O-phosphotransferase (R01138), EC 2.7.1.40
   Phosphoenolpyruvate + H+, proton + dADP → Pyruvate + dATP  (chloroplast)
   Genes: (PKp3 [At1g32440] and lcl_NC_033796.1_prot_XP_020256147.1_847) or (lcl_NC_033796.1_prot_XP_020256147.1_847 and PKP-BETA1 [At5g52920])

14. 5,10-Methenyltetrahydrofolate 5-hydrolase (decyclizing) (R01655), EC 3.5.4.9
   H2O, water + 5,10-Methenyltetrahydrofolate ⇌ H+, proton + 10-Formyltetrahydrofolate  (chloroplast)
   Genes: LOC109826823

15. beta-D-Glucose 6-phosphate ketol-isomerase (R03321), EC 5.3.1.9
   2 H+, proton + beta-D-glucose 6-phosphate ⇌ D-Fructose 6-phosphate  (chloroplast)
   Genes: LOC109832829 or lcl_NC_033796.1_prot_XP_020255859.1_494

16. L-glutamate:ferredoxin oxidoreductase (deaminating) (R10086), EC 1.4.7.1
   Ammonia + alpha-Ketoglutarate, 2-Oxoglutarate + 2 H+, proton + 2 Reduced ferredoxin → H2O, water + Glutamate + 2 Oxidized ferredoxin  (chloroplast)
   Genes: LOC109840747 or lcl_NC_033798.1_prot_XP_020265088.1_3387 or lcl_NC_033798.1_prot_XP_020265089.1_3388 or lcl_NC_033798.1_prot_XP_020265090.1_3389

17. adenosine-3',5'-bisphosphate 3'-phosphohydrolase (R00188), EC 3.1.3.7, 3.1.3.97
   H2O, water + Adenosine 3',5'-bisphosphate → Orthophosphate + Adenosine 5-monophosphate  (chloroplast)
   Note: Imported from aragem model, gpr from Uniprot

18. AMP,sulfite:thioredoxin-disulfide oxidoreductase (adenosine-5'-phosphosulfate-forming) (R07176), EC 1.8.4.10
   Adenosine 5-monophosphate + 2 H+, proton + Sulfite + Thioredoxin disulfide → Adenosine 5-phosphosulfate + Thioredoxin  (chloroplast)
   Genes: A0A1S3AZP0
   Note: Evidence and GPR from Uniprot or BRENDA

19. O3-acetyl-L-serine:thiosulfate 2-amino-2-carboxyethyltransferase (reducing, L-cysteine-forming); (R04859), EC 2.5.1.47
   O-Acetyl-L-serine + Thiosulfate + Thioredoxin ⇌ Acetate + 2 H+, proton + Sulfite + Cysteine + Thioredoxin disulfide  (chloroplast)
   Genes: OASB [At2g43750]

20. ATP:HCO3- phosphotransferase (R10948), EC 6.3.5.5
   Adenosine 5-triphosphate + 2 H+, proton + Bicarbonate → Adenosine 5-diphosphate + Carboxyphosphate  (chloroplast)
   Genes: lcl_NC_033796.1_prot_XP_020257514.1_2606

21. ADP-glucose:D-fructose 2-alpha-D-glucosyltransferase (R08676), EC 2.4.1.13
   Adenosine 5-diphosphate + H+, proton + Sucrose ⇌ ADP-Glucose + D-Fructose  (chloroplast)
   Genes: SUS2 [At5g49190]
   Note: Evidence and GPR from Uniprot or BRENDA

22. ADP:D-ribose-5-phosphate adenylyltransferase (R01052), EC 2.7.7.35
   Adenosine 5-diphosphate + 3 H+, proton + D-Ribose 5-phosphate → Orthophosphate + ADP-ribose  (chloroplast)
   Genes: unknown gene
   Note: Evidence and GPR from Uniprot or BRENDA

23. R10949, EC 6.3.5.5
   Ammonia + Carboxyphosphate → Orthophosphate + 3 H+, proton + Carbamate  (chloroplast)
   Genes: lcl_NC_033796.1_prot_XP_020257514.1_2606

24. adomet-dependent methyltransferase (aMetMethTr), EC 2.1.1.-
   S-Adenosylmethionine + Tetrahydropteroyltri-L-glutamate ⇌ Adenosylhomocysteine + H+, proton + 5-Methyltetrahydropteroyltri-L-glutamate  (chloroplast)
   Note: see doi.org/10.1074/jbc.M313250200

25. dGTP:pyruvate 2-O-phosphotransferase (R01858), EC 2.7.1.40
   Phosphoenolpyruvate + 2 H+, proton + dGDP → Pyruvate + dGTP  (chloroplast)
   Genes: (PKp3 [At1g32440] and PKP-ALPHA [At3g22960]) or (PKP-ALPHA [At3g22960] and PKP-BETA1 [At5g52920])

26. ATP:adenylylsulfate 3'-phosphotransferase (R04928), EC 2.7.1.25
   Adenosine 5-triphosphate + H+, proton + Adenylyl selenate → Adenosine 5-diphosphate + 3'-Phosphoadenylyl selenate  (chloroplast)
   Genes: APK [At2g14750] or APK4 [At5g67520] or AKN2 [At4g39940]
   Note: Imported from aragem model, gpr from Uniprot

27. rxn11637 (R04940)
   NADPH + 3'-Phosphoadenylyl selenate → NADP+ + 5 H+, proton + Selenite + Adenosine 3',5'-bisphosphate  (chloroplast)
   Genes: unknown gene
   Note: Evidence and GPR from Uniprot or BRENDA

28. NADPH:oxidized-thioredoxin oxidoreductase (R02016), EC 1.8.1.9
   NADPH + H+, proton + Thioredoxin disulfide → NADP+ + Thioredoxin  (chloroplast)
   Genes: NTRC [At2g41680]

29. R12690, EC 2.8.1.2
   [Protein]-S-sulfanyl-L-cysteine + Thioredoxin → H+, proton + Hydrosulfide + [Protein]-L-cysteine + Thioredoxin disulfide  (chloroplast)
   Note: Evidence and GPR from Uniprot or BRENDA

30. R11227, EC 1.14.15.17
   O2, oxygen + 2 H+, proton + 2 Reduced ferredoxin + Pheophorbide a → H2O, water + 2 Oxidized ferredoxin + Epoxypheophorbide a  (chloroplast)
   Genes: ACD1 [At3g44880]
   Note: Imported from aragem model, gpr from Uniprot

31. L-histidinol:NAD+ oxidoreductase (R01158), EC 1.1.1.23
   H2O, water + 2 NAD+ + L-histidinol → 2 NADH + 2 H+, proton + L-Histidine  (chloroplast)
   Genes: HDH [At5g63890]
   Note: Imported from aragem model, gpr from Uniprot

32. ferredoxin:thioredoxin disulfide oxidoreductase (R09502), EC 1.8.7.2
   2 H+, proton + 2 Reduced ferredoxin + Thioredoxin disulfide → 2 Oxidized ferredoxin + Thioredoxin  (chloroplast)
   Genes: AT2G04700 [At2g04700]

33. magnesium-protoporphyrin-IX 13-monomethyl ester,NADPH:oxygen oxidoreductase (hydroxylating) (R10068), EC 1.14.13.81
   3 NADPH + 3 O2, oxygen + 2 H+, proton + Magnesium protoporphyrin monomethyl ester → 5 H2O, water + 3 NADP+ + Divinylprotochlorophyllide  (chloroplast)
   Genes: CRD1 [At3g56940]
   Note: Imported from aragem model, gpr from Uniprot

34. rxn03005 (R04326), EC 2.1.2.2
   H2O, water + 5,10-Methenyltetrahydrofolate + 5-phosphoribosylglycineamide → 2 H+, proton + 5,6,7,8-Tetrahydrofolate + 5-phosphoribosyl-formylglycinamide  (chloroplast)
   Genes: AT1G31220 [At1g31220]
   Note: Imported from aragem model, gpr from Uniprot

35. NADH:quinone oxidoreductase (R07358), EC 1.6.5.2, 1.6.5.9
   NADH + H+, proton + Quinone → NAD+ + Hydroquinone  (chloroplast)
   Note: Evidence and GPR from Uniprot or BRENDA

36. Alternative NAD(P)H-ubiquinone oxidoreductase (AOX4_quin_h)
   O2, oxygen + 2 Hydroquinone → 2 H2O, water + 2 Quinone  (chloroplast)
   Genes: IM [At4g22260]

37. sucrose alpha-glucohydrolase (R00802), EC 3.2.1.20, 3.2.1.26, 3.2.1.48
   H2O, water + Sucrose → alpha-D-Glucose + D-Fructose  (chloroplast)
   Genes: INV-E [At5g22510]
   Note: Imported from aragem model, gpr from Uniprot

38. cyanoglycoside glucohydrolase (R04949), EC 3.2.1.21
   H2O, water + Cyanoglycoside → Glucose + Cyanohydrin  (chloroplast)
   Genes: Q41761 or P49235
   Note: Imported from aragem model, gpr from Uniprot

39. UDPglucose:(S)-4-hydroxymandelonitrile beta-D-glucosyltransferase (R04948), EC 2.4.1.178, 2.4.1.63, 2.4.1.85
   UDP-Glucose + Cyanohydrin → Uridine diphosphate + H+, proton + Cyanoglycoside  (chloroplast)
   Note: Imported from aragem model, gpr from Uniprot

40. NADPH:quinone oxidoreductase (R07359), EC 1.6.5.10, 1.6.5.2
   NADPH + H+, proton + Quinone → NADP+ + Hydroquinone  (chloroplast)
   Note: Evidence and GPR from Uniprot or BRENDA

41. dimethylallyl-diphosphate:isopentenyl-diphosphate dimethylallylcistransferase (R01659), EC 2.5.1.142, 2.5.1.28, 2.5.1.92
   3 H+, proton + [PR0101] Isopentenyl_diphosphate + Dimethylallyl_diphosphate → Diphosphate, Pyrophosphate + Neryl diphosphate  (chloroplast)
   Genes: C1K5M2
   Note: Evidence and GPR from Uniprot or BRENDA

42. rxn12008 (R05611), EC 2.5.1.-
   Diphosphate, Pyrophosphate + all-trans-Octaprenyl diphosphate → [PR0101] Isopentenyl_diphosphate + all-trans-Heptaprenyl diphosphate  (chloroplast)
   Genes: GGPS1 [At4g36810] or SPS1 [At1g78510] or AT3G14530 [At3g14530] or AT2G18620 [At2g18620] or AT3G29430 [At3g29430] or GGPS3 [At3g14550] or TH1 [At1g22940] or AT3G14510 [At3g14510] or AT3G32040 [At3g32040]
   Note: Imported from aragem model, gpr from Uniprot

43. (E)-octaprenyl-diphosphate:isopentenyl-diphosphate octaprenyltranstransferase (R07267), EC 2.5.1.-
   [PR0101] Isopentenyl_diphosphate + all-trans-Octaprenyl diphosphate → Diphosphate, Pyrophosphate + all-trans-Nonaprenyl diphosphate  (chloroplast)
   Genes: GGPS1 [At4g36810] or SPS1 [At1g78510] or AT3G14530 [At3g14530] or AT2G18620 [At2g18620] or AT3G29430 [At3g29430] or GGPS3 [At3g14550] or TH1 [At1g22940] or AT3G14510 [At3g14510] or AT3G32040 [At3g32040]
   Note: Imported from aragem model, gpr from Uniprot

44. R12638, EC 2.5.1.142, 2.5.1.92
   [PR0101] Isopentenyl_diphosphate + Neryl diphosphate ⇌ Diphosphate, Pyrophosphate + 2-cis,6-cis-Farnesyl diphosphate  (chloroplast)
   Genes: K7WQ45

45. R12639, EC 2.5.1.142
   [PR0101] Isopentenyl_diphosphate + 2-cis,6-cis-Farnesyl diphosphate ⇌ Diphosphate, Pyrophosphate + Nerylneryl diphosphate  (chloroplast)
   Genes: K7WQ45

46. PPTT (R05613), EC 2.5.1.-
   [PR0101] Isopentenyl_diphosphate + all-trans-Pentaprenyl diphosphate → Diphosphate, Pyrophosphate + all-trans-Hexaprenyl diphosphate  (chloroplast)
   Genes: GGPS1 [At4g36810] or SPS1 [At1g78510] or AT3G14530 [At3g14530] or AT2G18620 [At2g18620] or AT3G29430 [At3g29430] or GGPS3 [At3g14550] or TH1 [At1g22940] or AT3G14510 [At3g14510] or AT3G32040 [At3g32040]
   Note: Imported from aragem model, gpr from Uniprot

47. trans-hexaprenyltranstransferase (R05612), EC 2.5.1.-
   [PR0101] Isopentenyl_diphosphate + all-trans-Hexaprenyl diphosphate → Diphosphate, Pyrophosphate + all-trans-Heptaprenyl diphosphate  (chloroplast)
   Genes: GGPS1 [At4g36810] or SPS1 [At1g78510] or AT3G14530 [At3g14530] or AT2G18620 [At2g18620] or AT3G29430 [At3g29430] or GGPS3 [At3g14550] or TH1 [At1g22940] or AT3G14510 [At3g14510] or AT3G32040 [At3g32040]
   Note: Imported from aragem model, gpr from Uniprot

48. (E)-heptaprenyl-diphosphate:isopentenyl-diphosphate heptaprenyltranstransferase (hepta2octaPP_h)
   [PR0101] Isopentenyl_diphosphate + all-trans-Heptaprenyl diphosphate → Diphosphate, Pyrophosphate + all-trans-Octaprenyl diphosphate  (chloroplast)
   Genes: GGPS1 [At4g36810] or SPS1 [At1g78510] or AT3G14530 [At3g14530] or AT2G18620 [At2g18620] or AT3G29430 [At3g29430] or GGPS3 [At3g14550] or TH1 [At1g22940] or AT3G14510 [At3g14510] or AT3G32040 [At3g32040]

49. L-glutamine:phenylpyruvate aminotransferase (R01375), EC 2.6.1.64
   Glutamine + H+, proton + Phenylpyruvate ⇌ Phenylalanine + 2-Oxoglutaramate  (chloroplast)
   Genes: unknown gene
   Note: Evidence and GPR from Uniprot or BRENDA

50. FADH2:NAD+ oxidoreductase (R09748), EC 1.5.1.36, 1.5.1.37, 1.5.1.45
   NAD+ + FADH2 ⇌ NADH + H+, proton + FAD; Flavin adenine dinucleotide  (chloroplast)
   Genes: unknown gene
   Note: Added for modeling purpose. Some way of activating FAD must be present

51. spontaneous NADH damaging; MNXR117736 (NADH_dmg_h)
   H2O, water + NADH + 2 H+, proton → (6S)-6beta-Hydroxy-1,4,5,6-tetrahydronicotinamide-adenine dinucleotide  (chloroplast)

52. guanosine 3'-diphosphate 5'-triphosphate 5'-phosphohydrolase (R03409), EC 3.6.1.11, 3.6.1.40
   H2O, water + Guanosine 3'-diphosphate 5'-triphosphate ⇌ Orthophosphate + H+, proton + Guanosine 3',5'-bis(diphosphate)  (chloroplast)
   Note: GPR unknown but connects pppGpp and ppGpp, and for both there is evidence in the chloroplast

53. D-alanine:oxygen oxidoreductase (deaminating) (R05861), EC 1.4.3.19, 1.4.3.3
   H2O, water + O2, oxygen + D-Alanine → Ammonia + Pyruvate + Hydrogen peroxide  (chloroplast)
   Genes: GRMZM2G025977_T02.CDS or GRMZM2G025977_T03.CDS or GRMZM2G025977_T01.CDS
   Note: Evidence and GPR from Uniprot or BRENDA

54. spontaneous NADPH damaging; MNXR159750 (NADPH_dmg_h)
   H2O, water + NADPH → (6S)-6beta-Hydroxy-1,4,5,6-tetrahydronicotinamide-adenine dinucleotide phosphate  (chloroplast)

55. L-cysteine:sulfur-acceptor sulfurtransferase (R11528), EC 2.8.1.7
   Cysteine + [Protein]-L-cysteine ⇌ L-Alanine + [Protein]-S-sulfanyl-L-cysteine  (chloroplast)
   Genes: LOC109819714

56. [enzyme]-S-sulfanylcysteine:sulfur-acceptor sulfurtransferase (R11529), EC 2.8.1.7
   [Protein]-L-cysteine + [Enzyme]-S-sulfanylcysteine ⇌ [Enzyme]-cysteine + [Protein]-S-sulfanyl-L-cysteine  (chloroplast)
   Genes: LOC109819714

57. R12689, EC 2.8.1.2
   Mercaptopyruvate + [Protein]-L-cysteine → Pyruvate + H+, proton + [Protein]-S-sulfanyl-L-cysteine  (chloroplast)
   Note: Evidence and GPR from Uniprot or BRENDA

58. 5,10-methylenetetrahydrofolate:NADP+ oxidoreductase (R01220), EC 1.5.1.5
   NADP+ + 5,10-Methylenetetrahydrofolate ⇌ NADPH + 5,10-Methenyltetrahydrofolate  (chloroplast)
   Genes: LOC109826823

59. ATP:Sedoheptulose 7-phosphate 1-phosphotransferase (R01843), EC 2.7.1.11
   Adenosine 5-triphosphate + Sedoheptulose 7-phosphate → Adenosine 5-diphosphate + H+, proton + Sedoheptulose 1,7-bisphosphate  (chloroplast)
   Genes: lcl_NC_033801.1_prot_XP_020242544.1_456

60. dihydrosanguinarine:NAD+ oxidoreductase (R10798), EC 1.3.1.107
   NAD+ + Dihydrosanguinarine ⇌ NADH + Sanguinarine  (chloroplast)
   Genes: LOC109842996

61. dihydrosanguinarine:NADP+ oxidoreductase (R10799), EC 1.3.1.107
   NADP+ + Dihydrosanguinarine ⇌ NADPH + Sanguinarine  (chloroplast)
   Genes: LOC109842996

62. dihydrochelirubine:NAD+ oxidoreductase (R10800), EC 1.3.1.107
   NAD+ + Dihydrochelirubine ⇌ NADH + Chelirubine  (chloroplast)
   Genes: LOC109842996

63. dihydrochelirubine:NADP+ oxidoreductase (R10801), EC 1.3.1.107
   NADP+ + Dihydrochelirubine ⇌ NADPH + Chelirubine  (chloroplast)
   Genes: LOC109842996

64. geranylgeranyl-diphosphate:geranylgeranyl-diphosphate geranylgeranyltransferase (R07916), EC 2.5.1.32
   2 Geranylgeranyl_diphosphate → 2 Diphosphate, Pyrophosphate + all-trans-Phytoene  (chloroplast)
   Genes: PSY [At5g17230]
   Note: Imported from aragem model, gpr from Uniprot

65. violaxanthin:ascorbate oxidoreductase (R10055), EC 1.23.5.1
   2 Ascorbate + Violaxanthin → 2 H2O, water + 2 Dehydroascorbate + Zeaxanthin  (chloroplast)
   Genes: NPQ1 [At1g08550]
   Note: Imported from aragem model, gpr from Uniprot

66. Fe2+:NAD+ oxidoreductase; (R00092), EC 1.16.1.7
   NADH + 2 Fe3+ → NAD+ + H+, proton + 2 Fe2+  (chloroplast)
   Genes: FRO7 [At5g49740]
   Note: Imported from aragem model, gpr from Uniprot

67. R07510, EC 1.14.99.-
   15-cis-Phytoene + 2 Plastoquinone-9 → 9,9'-dicis-zeta-Carotene + 2 Plastoquinol-9  (chloroplast)
   Genes: NCED4 [At4g19170] or CCD1 [At3g63520]
   Note: Imported from aragem model, gpr from Uniprot; Modified to account for stoichiometry; Mechanism unknown

68. valine:(S)-3-methyl-2-oxopentanoate aminotransferase (R02200), EC 2.6.1.32
   L-Valine + (S)-3-Methyl-2-oxopentanoic acid → H+, proton + 3-Methyl-2-oxobutanoate + L-Isoleucine  (chloroplast)
   Genes: unknown gene
   Note: Evidence and GPR from Uniprot or BRENDA

69. 2-acetolactate methylmutase (R03052), EC 5.4.99.3
   2-Acetolactate → 3-Hydroxy-3-methyl-2-oxobutanoic acid  (chloroplast)
   Genes: GRMZM2G004382_T02.CDS or GRMZM2G004382_T01.CDS
   Note: Evidence and GPR from Uniprot or BRENDA

Genes: LOC109834509, PKp3, lcl_NC_033796.1_prot_XP_020256147.1_847, PKP-BETA1, lcl_NC_033801.1_prot_XP_020242544.1_456, LOC109826823, lcl_NC_033801.1_prot_XP_020277201.1_3567, LOC109832829, lcl_NC_033796.1_prot_XP_020255859.1_494, LOC109840747, lcl_NC_033798.1_prot_XP_020265088.1_3387, lcl_NC_033798.1_prot_XP_020265089.1_3388, lcl_NC_033798.1_prot_XP_020265090.1_3389, LOC109842996, lcl_NC_033796.1_prot_XP_020257514.1_2606, LOC109819714, HDH, PKP-ALPHA, AT1G31220, APK, APK4, AKN2, GGPS1, SPS1, AT3G14530, AT2G18620, AT3G29430, GGPS3, TH1, AT3G14510, AT3G32040, PSY, INV-E, NPQ1, ADCL, NTRC, ACD1, AT2G04700, CRD1, FRO7, OASB, NCED4, CCD1, Q41761, P49235, SUS2, A0A1S3AZP0, C1K5M2, GRMZM2G085078_T01.CDS, GRMZM2G085078_T02.CDS, GRMZM2G025977_T02.CDS, GRMZM2G025977_T03.CDS, GRMZM2G025977_T01.CDS, GRMZM2G004382_T02.CDS, GRMZM2G004382_T01.CDS, A0A9Q0BYR0, K7WQ45, IM